One subsystem of AGORA2 Blautia torques ERR1203943, a genome-scale metabolic model of Blautia torques ERR1203943, version 2.01: 10 reactions and 10 genes.

1. ATP phosphoribosyltransferase, EC 2.4.2.17
   ATP + 5-Phospho-alpha-D-ribose 1-diphosphate → Diphosphate + 1-(5-Phosphoribosyl)-ATP  (cytosol)
   Genes: ERR1203943.contigs.RAST.CDS.1609 or (ERR1203943.contigs.RAST.CDS.1610 and unknown gene)

2. phosphoribosyl-ATP pyrophosphatase, EC 3.6.1.31
   Water + 1-(5-Phosphoribosyl)-ATP → proton + Diphosphate + 1-(5-Phosphoribosyl)-AMP  (cytosol)
   Genes: ERR1203943.contigs.RAST.CDS.1606 and ERR1203943.contigs.RAST.CDS.1606

3. phosphoribosyl-AMP cyclohydrolase, EC 3.5.4.19
   Water + 1-(5-Phosphoribosyl)-AMP → 1-(5-Phosphoribosyl)-5-[(5-phosphoribosylamino)methylideneamino]imidazole-4-carboxamide  (cytosol)
   Genes: ERR1203943.contigs.RAST.CDS.1606 and ERR1203943.contigs.RAST.CDS.1606

4. 1-(5-phosphoribosyl)-5-[(5-phosphoribosylamino)methylideneamino)imidazole-4-carboxamide isomerase, EC 5.3.1.16
   1-(5-Phosphoribosyl)-5-[(5-phosphoribosylamino)methylideneamino]imidazole-4-carboxamide ⇌ 5-[(5-phospho-1-deoxyribulos-1-ylamino)methylideneamino]-1-(5-phosphoribosyl)imidazole-4-carboxamide  (cytosol)
   Genes: ERR1203943.contigs.RAST.CDS.1606 or ERR1203943.contigs.RAST.CDS.1235

5. Imidazole-glycerol-3-phosphate synthase, EC 2.4.2.-
   L-glutamine + 5-[(5-phospho-1-deoxyribulos-1-ylamino)methylideneamino]-1-(5-phosphoribosyl)imidazole-4-carboxamide → 5-Amino-1-(5-Phospho-D-ribosyl)imidazole-4-carboxamide + D-erythro-1-(Imidazol-4-yl)glycerol 3-phosphate + L-glutamate + proton  (cytosol)
   Genes: ERR1203943.contigs.RAST.CDS.227 and ERR1203943.contigs.RAST.CDS.228

6. imidazoleglycerol-phosphate dehydratase, EC 4.2.1.19
   D-erythro-1-(Imidazol-4-yl)glycerol 3-phosphate → Water + 3-(Imidazol-4-yl)-2-oxopropyl phosphate  (cytosol)
   Genes: ERR1203943.contigs.RAST.CDS.1607

7. Histidinol-phosphate aminotransferase (EC 2.6.1.9)
   2-Oxoglutarate + L-Histidinol phosphate ⇌ L-glutamate + 3-(Imidazol-4-yl)-2-oxopropyl phosphate  (cytosol)
   Genes: ERR1203943.contigs.RAST.CDS.763 and unknown gene

8. histidinol-phosphatase, EC 3.1.3.15
   Water + L-Histidinol phosphate → L-Histidinol + hydrogenphosphate  (cytosol)
   Genes: ERR1203943.contigs.RAST.CDS.2411

9. L-histidinol:NAD+ oxidoreductase
   L-Histidinol + Nicotinamide adenine dinucleotide ⇌ proton + L-Histidinal + Nicotinamide adenine dinucleotide - reduced  (cytosol)
   Genes: ERR1203943.contigs.RAST.CDS.1608

10. L-histidinal:NAD+ oxidoreductase
   Water + L-Histidinal + Nicotinamide adenine dinucleotide → 2 proton + L-histidine + Nicotinamide adenine dinucleotide - reduced  (cytosol)
   Genes: ERR1203943.contigs.RAST.CDS.1608

Subsystem: Histidine metabolism